AGORA 1.03 Bifidobacterium animalis lactis DSM 10140: Ubiquinone and other terpenoid-quinone biosynthesis
Organism: Bifidobacterium animalis lactis DSM 10140
15 reactions and 2 genes.

1. Chorismate pyruvate lyase (CHRPL), EC 4.1.3.40
   chorismate → 4-hydroxybenzoate + pyruvate  (cytosol)

2. Hydroxybenzoate octaprenyltransferase (HBZOPT), EC 2.5.1.39
   4-hydroxybenzoate + all-trans-Octaprenyl diphosphate → 3-Octaprenyl-4-hydroxybenzoate + Diphosphate  (cytosol)

3. Octaprenyl-hydroxybenzoate decarboxylase (OPHBDC), EC 4.1.1.98
   3-Octaprenyl-4-hydroxybenzoate + H+ → 2-Octaprenylphenol + CO2  (cytosol)

4. R04987 (NOPHMO)
   2-Octaprenylphenol + H+ + NADPH + O2 → 2-Octaprenyl-6-hydroxyphenol + H2O + NADP+  (cytosol)
   Genes: 555970.12.peg.203

5. 2-octaprenyl-6-hydroxyphenol methylase (OHPHM), EC 2.1.1.222
   2-Octaprenyl-6-hydroxyphenol + S-Adenosyl-L-methionine → 2-Octaprenyl-6-methoxyphenol + S-Adenosyl-L-homocysteine + H+  (cytosol)

6. 2-octaprenyl-6-methoxyphenol hydroxylase (anaerobic) (OMPHHX3)
   2-Octaprenyl-6-methoxyphenol + 2 ATP + 3 H2O + NAD+ → 2-Octaprenyl-6-methoxy-1,4-benzoquinol + 2 ADP + 3 H+ + NADH + 2 phosphate  (cytosol)

7. 2-Octaprenyl-6-methoxy-benzoquinol methylase (OMBZLM), EC 2.1.1.201
   2-Octaprenyl-6-methoxy-1,4-benzoquinol + S-Adenosyl-L-methionine → 2-Octaprenyl-3-methyl-6-methoxy- 1,4-benzoquinol + S-Adenosyl-L-homocysteine + H+  (cytosol)

8. 2-Octaprenyl-3-methyl-6-methoxy-1,4-benzoquinol hydroxylase (anaerobic) (OMMBLHX3)
   2-Octaprenyl-3-methyl-6-methoxy- 1,4-benzoquinol + 2 ATP + 3 H2O + NAD+ → 2-Octaprenyl-3-methyl-5-hydroxy-6-methoxy-1,4-benzoquinol + 2 ADP + 3 H+ + NADH + 2 phosphate  (cytosol)

9. 3-Dimethylubiquinonol 3-methyltransferase (DMQMT), EC 2.1.1.64
   2-Octaprenyl-3-methyl-5-hydroxy-6-methoxy-1,4-benzoquinol + S-Adenosyl-L-methionine → S-Adenosyl-L-homocysteine + H+ + Ubiquinol-8  (cytosol)

10. S-adenosylmethione:2-demthylmenaquinone methyltransferase (menaquinone 7), reversed (AMMQT7rev)
   S-Adenosyl-L-homocysteine + H+ + Menaquinone 7 → 2-Demethylmenaquinone 7 + S-Adenosyl-L-methionine  (cytosol)

11. 1,4-dihydroxy-2-naphthoate polyprenyltransferase (DHNAOT7)
   2-Demethylmenaquinone 7 + CO2 + NADH + Diphosphate → 1,4-Dihydroxy-2-naphthoate + all-trans-Heptaprenyl diphosphate + NAD+  (cytosol)

12. 1,4-dihydroxy-2-naphthoate octaprenyltransferase (EC 2.5.1.74) (DHNAOPT)
   1,4-Dihydroxy-2-naphthoate + Phytyl diphosphate ⇌ CO2 + Demethylphylloquinone + H+ + Diphosphate  (cytosol)
   Genes: 555970.12.peg.461

13. 1,4-dihydroxy-2-naphthoate octaprenyltransferase (DHNAOT4), EC 2.5.1.74
   1,4-Dihydroxy-2-naphthoate + H+ + all-trans-Octaprenyl diphosphate → 2-Demethylmenaquinol 8 + CO2 + Diphosphate  (cytosol)
   Genes: 555970.12.peg.461

14. S-adenosylmethione:2-demthylmenaquinone methyltransferase (menaquinone 8) (AMMQT8r)
   2-Demethylmenaquinone 8 + S-Adenosyl-L-methionine ⇌ S-Adenosyl-L-homocysteine + H+ + Menaquinone 8  (cytosol)

15. 2-Octaprenylphenol hydroxylase (anaerobic) (OPHHX3)
   2-Octaprenylphenol + 2 ATP + 3 H2O + NAD+ → 2-Octaprenyl-6-hydroxyphenol + 2 ADP + 3 H+ + NADH + 2 phosphate  (cytosol)